A KEGG organism pathway
Organism: Sphingobium fuliginis ATCC 27551 (Prokaryotes > Bacteria > Alphaproteobacteria > Sphingobium)
Projected from a reference pathway through KEGG orthologs, so not all of it need apply to this organism.
Only part of this genome's gene assignments is listed here.

[Reaction sequence 1]
1) Acetyl-[acyl-carrier protein] + Malonyl-[acyl-carrier protein] => Acetoacetyl-[acp]. Acetyl-[acyl-carrier protein] + Malonyl-[acyl-carrier protein] <=> Acetoacetyl-[acp] + CO2 + Acyl-carrier protein (R04355, EC 2.3.1.179). Catalysed by 3-oxoacyl-[acyl-carrier-protein] synthase II: fabF (FIL70_02710).
2) Acetoacetyl-[acp] <=> (3R)-3-Hydroxybutanoyl-[acyl-carrier protein]. (3R)-3-Hydroxybutanoyl-[acyl-carrier protein] + NADP+ <=> Acetoacetyl-[acp] + NADPH + H+ (R04533, EC 1.1.1.100). Catalysed by 3-oxoacyl-[acyl-carrier protein] reductase: FIL70_05445, FIL70_20340.
3) (3R)-3-Hydroxybutanoyl-[acyl-carrier protein] <=> But-2-enoyl-[acyl-carrier protein]. (3R)-3-Hydroxybutanoyl-[acyl-carrier protein] <=> But-2-enoyl-[acyl-carrier protein] + H2O (R04428, EC 4.2.1.59). Catalysed by 3-hydroxyacyl-[acyl-carrier-protein] dehydratase: fabZ (FIL70_01520).
4) But-2-enoyl-[acyl-carrier protein] <=> Butyryl-[acp]. Butyryl-[acp] + NAD+ <=> But-2-enoyl-[acyl-carrier protein] + NADH + H+ (R04429, EC 1.3.1.9). Catalysed by enoyl-[acyl-carrier protein] reductase I: fabI (FIL70_04270), fabI (FIL70_16650); enoyl-[acyl-carrier protein] reductase II: FIL70_12000. Alternatively: Butyryl-[acp] + NADP+ <=> But-2-enoyl-[acyl-carrier protein] + NADPH + H+ (R04430, EC 1.3.1.10). Catalysed by enoyl-[acyl-carrier protein] reductase I: fabI.
5) Butyryl-[acp] + Malonyl-[acyl-carrier protein] => 3-Oxohexanoyl-[acp]. Butyryl-[acp] + Malonyl-[acyl-carrier protein] <=> 3-Oxohexanoyl-[acp] + CO2 + Acyl-carrier protein (R04952, EC 2.3.1.179). Catalysed by 3-oxoacyl-[acyl-carrier-protein] synthase II: fabF.
6) 3-Oxohexanoyl-[acp] <=> (3R)-3-Hydroxyhexanoyl-[acyl-carrier protein]. (3R)-3-Hydroxyhexanoyl-[acyl-carrier protein] + NADP+ <=> 3-Oxohexanoyl-[acp] + NADPH + H+ (R04953, EC 1.1.1.100). Catalysed by 3-oxoacyl-[acyl-carrier protein] reductase: FIL70_05445, FIL70_20340.
7) (3R)-3-Hydroxyhexanoyl-[acyl-carrier protein] <=> trans-Hex-2-enoyl-[acp]. (3R)-3-Hydroxyhexanoyl-[acyl-carrier protein] <=> trans-Hex-2-enoyl-[acp] + H2O (R04954, EC 4.2.1.59). Catalysed by 3-hydroxyacyl-[acyl-carrier-protein] dehydratase: fabZ.
8) trans-Hex-2-enoyl-[acp] <=> Hexanoyl-[acp]. Hexanoyl-[acp] + NAD+ <=> trans-Hex-2-enoyl-[acp] + NADH + H+ (R04955, EC 1.3.1.9). Catalysed by enoyl-[acyl-carrier protein] reductase I: fabI; enoyl-[acyl-carrier protein] reductase II: FIL70_12000. Alternatively: Hexanoyl-[acp] + NADP+ <=> trans-Hex-2-enoyl-[acp] + NADPH + H+ (R04956, EC 1.3.1.10). Catalysed by enoyl-[acyl-carrier protein] reductase I: fabI.
9) Hexanoyl-[acp] + Malonyl-[acyl-carrier protein] => 3-Oxooctanoyl-[acp]. Hexanoyl-[acp] + Malonyl-[acyl-carrier protein] <=> 3-Oxooctanoyl-[acp] + CO2 + Acyl-carrier protein (R04957, EC 2.3.1.179). Catalysed by 3-oxoacyl-[acyl-carrier-protein] synthase II: fabF.
10) 3-Oxooctanoyl-[acp] <=> (3R)-3-Hydroxyoctanoyl-[acyl-carrier protein]. (3R)-3-Hydroxyoctanoyl-[acyl-carrier protein] + NADP+ <=> 3-Oxooctanoyl-[acp] + NADPH + H+ (R04536, EC 1.1.1.100). Catalysed by 3-oxoacyl-[acyl-carrier protein] reductase: FIL70_05445, FIL70_20340.
11) (3R)-3-Hydroxyoctanoyl-[acyl-carrier protein] <=> trans-Oct-2-enoyl-[acp]. (3R)-3-Hydroxyoctanoyl-[acyl-carrier protein] <=> trans-Oct-2-enoyl-[acp] + H2O (R04537, EC 4.2.1.59). Catalysed by 3-hydroxyacyl-[acyl-carrier-protein] dehydratase: fabZ.
12) trans-Oct-2-enoyl-[acp] <=> Octanoyl-[acp]. Octanoyl-[acp] + NAD+ <=> trans-Oct-2-enoyl-[acp] + NADH + H+ (R04958, EC 1.3.1.9). Catalysed by enoyl-[acyl-carrier protein] reductase I: fabI; enoyl-[acyl-carrier protein] reductase II: FIL70_12000. Alternatively: Octanoyl-[acp] + NADP+ <=> trans-Oct-2-enoyl-[acp] + NADPH + H+ (R04959, EC 1.3.1.10). Catalysed by enoyl-[acyl-carrier protein] reductase I: fabI.
13) Octanoyl-[acp] + Malonyl-[acyl-carrier protein] => 3-Oxodecanoyl-[acp]. Octanoyl-[acp] + Malonyl-[acyl-carrier protein] <=> 3-Oxodecanoyl-[acp] + CO2 + Acyl-carrier protein (R04960, EC 2.3.1.179). Catalysed by 3-oxoacyl-[acyl-carrier-protein] synthase II: fabF.
14) 3-Oxodecanoyl-[acp] <=> (3R)-3-Hydroxydecanoyl-[acyl-carrier protein]. (3R)-3-Hydroxydecanoyl-[acyl-carrier protein] + NADP+ <=> 3-Oxodecanoyl-[acp] + NADPH (R04534, EC 1.1.1.100). Catalysed by 3-oxoacyl-[acyl-carrier protein] reductase: FIL70_05445, FIL70_20340.
15) (3R)-3-Hydroxydecanoyl-[acyl-carrier protein] <=> trans-Dec-2-enoyl-[acp]. (3R)-3-Hydroxydecanoyl-[acyl-carrier protein] <=> trans-Dec-2-enoyl-[acp] + H2O (R04535, EC 4.2.1.59). Catalysed by 3-hydroxyacyl-[acyl-carrier-protein] dehydratase: fabZ.
16) trans-Dec-2-enoyl-[acp] <=> Decanoyl-[acp]. Decanoyl-[acp] + NAD+ <=> trans-Dec-2-enoyl-[acp] + NADH + H+ (R04961, EC 1.3.1.9). Catalysed by enoyl-[acyl-carrier protein] reductase I: fabI; enoyl-[acyl-carrier protein] reductase II: FIL70_12000. Alternatively: Decanoyl-[acp] + NADP+ <=> trans-Dec-2-enoyl-[acp] + NADPH + H+ (R04962, EC 1.3.1.10). Catalysed by enoyl-[acyl-carrier protein] reductase I: fabI.
17) Decanoyl-[acp] + Malonyl-[acyl-carrier protein] => 3-Oxododecanoyl-[acp]. Decanoyl-[acp] + Malonyl-[acyl-carrier protein] <=> 3-Oxododecanoyl-[acp] + CO2 + Acyl-carrier protein (R04963, EC 2.3.1.179). Catalysed by 3-oxoacyl-[acyl-carrier-protein] synthase II: fabF.
18) 3-Oxododecanoyl-[acp] <=> (3R)-3-Hydroxydodecanoyl-[acyl-carrier protein]. (3R)-3-Hydroxydodecanoyl-[acyl-carrier protein] + NADP+ <=> 3-Oxododecanoyl-[acp] + NADPH + H+ (R04964, EC 1.1.1.100). Catalysed by 3-oxoacyl-[acyl-carrier protein] reductase: FIL70_05445, FIL70_20340.
19) (3R)-3-Hydroxydodecanoyl-[acyl-carrier protein] <=> trans-Dodec-2-enoyl-[acp]. (3R)-3-Hydroxydodecanoyl-[acyl-carrier protein] <=> trans-Dodec-2-enoyl-[acp] + H2O (R04965, EC 4.2.1.59). Catalysed by 3-hydroxyacyl-[acyl-carrier-protein] dehydratase: fabZ.
20) trans-Dodec-2-enoyl-[acp] <=> Dodecanoyl-[acyl-carrier protein]. Dodecanoyl-[acyl-carrier protein] + NAD+ <=> trans-Dodec-2-enoyl-[acp] + NADH + H+ (R04724, EC 1.3.1.9). Catalysed by enoyl-[acyl-carrier protein] reductase I: fabI; enoyl-[acyl-carrier protein] reductase II: FIL70_12000. Alternatively: Dodecanoyl-[acyl-carrier protein] + NADP+ <=> trans-Dodec-2-enoyl-[acp] + NADPH + H+ (R04725, EC 1.3.1.10). Catalysed by enoyl-[acyl-carrier protein] reductase I: fabI.
21) Dodecanoyl-[acyl-carrier protein] + Malonyl-[acyl-carrier protein] => 3-Oxotetradecanoyl-[acp]. Dodecanoyl-[acyl-carrier protein] + Malonyl-[acyl-carrier protein] <=> 3-Oxotetradecanoyl-[acp] + CO2 + Acyl-carrier protein (R04726, EC 2.3.1.179). Catalysed by 3-oxoacyl-[acyl-carrier-protein] synthase II: fabF.
22) 3-Oxotetradecanoyl-[acp] <=> (3R)-3-Hydroxytetradecanoyl-[acyl-carrier protein]. (3R)-3-Hydroxytetradecanoyl-[acyl-carrier protein] + NADP+ <=> 3-Oxotetradecanoyl-[acp] + NADPH + H+ (R04566, EC 1.1.1.100). Catalysed by 3-oxoacyl-[acyl-carrier protein] reductase: FIL70_05445, FIL70_20340.
23) (3R)-3-Hydroxytetradecanoyl-[acyl-carrier protein] <=> trans-Tetradec-2-enoyl-[acp]. (3R)-3-Hydroxytetradecanoyl-[acyl-carrier protein] <=> trans-Tetradec-2-enoyl-[acp] + H2O (R04568, EC 4.2.1.59). Catalysed by 3-hydroxyacyl-[acyl-carrier-protein] dehydratase: fabZ.
24) trans-Tetradec-2-enoyl-[acp] <=> Tetradecanoyl-[acp]. Tetradecanoyl-[acp] + NAD+ <=> trans-Tetradec-2-enoyl-[acp] + NADH + H+ (R04966, EC 1.3.1.9). Catalysed by enoyl-[acyl-carrier protein] reductase I: fabI; enoyl-[acyl-carrier protein] reductase II: FIL70_12000. Alternatively: Tetradecanoyl-[acp] + NADP+ <=> trans-Tetradec-2-enoyl-[acp] + NADPH + H+ (R04967, EC 1.3.1.10). Catalysed by enoyl-[acyl-carrier protein] reductase I: fabI.
25) Tetradecanoyl-[acp] + Malonyl-[acyl-carrier protein] => 3-Oxohexadecanoyl-[acp]. Tetradecanoyl-[acp] + Malonyl-[acyl-carrier protein] <=> 3-Oxohexadecanoyl-[acp] + CO2 + Acyl-carrier protein (R04968, EC 2.3.1.179). Catalysed by 3-oxoacyl-[acyl-carrier-protein] synthase II: fabF.
26) 3-Oxohexadecanoyl-[acp] <=> (3R)-3-Hydroxypalmitoyl-[acyl-carrier protein]. (3R)-3-Hydroxypalmitoyl-[acyl-carrier protein] + NADP+ <=> 3-Oxohexadecanoyl-[acp] + NADPH + H+ (R04543, EC 1.1.1.100). Catalysed by 3-oxoacyl-[acyl-carrier protein] reductase: FIL70_05445, FIL70_20340.
27) (3R)-3-Hydroxypalmitoyl-[acyl-carrier protein] <=> trans-Hexadec-2-enoyl-[acp]. (3R)-3-Hydroxypalmitoyl-[acyl-carrier protein] <=> trans-Hexadec-2-enoyl-[acp] + H2O (R04544, EC 4.2.1.59). Catalysed by 3-hydroxyacyl-[acyl-carrier-protein] dehydratase: fabZ.
28) trans-Hexadec-2-enoyl-[acp] <=> Hexadecanoyl-[acp]. Hexadecanoyl-[acp] + NAD+ <=> trans-Hexadec-2-enoyl-[acp] + NADH + H+ (R04969, EC 1.3.1.9). Catalysed by enoyl-[acyl-carrier protein] reductase I: fabI; enoyl-[acyl-carrier protein] reductase II: FIL70_12000. Alternatively: Hexadecanoyl-[acp] + NADP+ <=> trans-Hexadec-2-enoyl-[acp] + NADPH + H+ (R04970, EC 1.3.1.10). Catalysed by enoyl-[acyl-carrier protein] reductase I: fabI.

[Further reactions]
- Acetyl-CoA <=> Malonyl-CoA. ATP + Acetyl-CoA + HCO3- <=> ADP + Orthophosphate + Malonyl-CoA (R00742, EC 6.4.1.2). Catalysed by acetyl-CoA carboxylase, biotin carboxylase subunit: accC (FIL70_17715); acetyl-CoA carboxylase biotin carboxyl carrier protein: accB (FIL70_17720).
- Malonyl-CoA => Malonyl-[acyl-carrier protein]. Malonyl-CoA + Acyl-carrier protein <=> CoA + Malonyl-[acyl-carrier protein] (R01626, EC 2.3.1.39). Catalysed by [acyl-carrier-protein] S-malonyltransferase: fabD (FIL70_02690).
- Hexadecanoic acid => Palmitoyl-CoA. ATP + Hexadecanoic acid + CoA <=> AMP + Palmitoyl-CoA + Diphosphate (R01280, EC 6.2.1.3). Catalysed by long-chain-fatty-acid---CoA ligase: FIL70_05430, FIL70_10145, FIL70_15515, FIL70_22225.
- Acyl-[acyl-carrier protein] + Malonyl-[acyl-carrier protein] => 3-Oxoacyl-[acyl-carrier protein]. Acyl-[acyl-carrier protein] + Malonyl-[acyl-carrier protein] <=> 3-Oxoacyl-[acyl-carrier protein] + CO2 + Acyl-carrier protein (R02768, EC 2.3.1.179). Catalysed by 3-oxoacyl-[acyl-carrier-protein] synthase II: fabF.
- 3-Oxoacyl-[acyl-carrier protein] <=> (3R)-3-Hydroxyacyl-[acyl-carrier protein]. (3R)-3-Hydroxyacyl-[acyl-carrier protein] + NADP+ <=> 3-Oxoacyl-[acyl-carrier protein] + NADPH + H+ (R02767, EC 1.1.1.100). Catalysed by 3-oxoacyl-[acyl-carrier protein] reductase: FIL70_05445, FIL70_20340.
- (3R)-3-Hydroxyacyl-[acyl-carrier protein] <=> trans-2,3-Dehydroacyl-[acyl-carrier protein]. (3R)-3-Hydroxyacyl-[acyl-carrier protein] <=> trans-2,3-Dehydroacyl-[acyl-carrier protein] + H2O (R10208, EC 4.2.1.59). Catalysed by 3-hydroxyacyl-[acyl-carrier-protein] dehydratase: fabZ.
- trans-2,3-Dehydroacyl-[acyl-carrier protein] <=> Acyl-[acyl-carrier protein]. Acyl-[acyl-carrier protein] + NAD+ <=> trans-2,3-Dehydroacyl-[acyl-carrier protein] + NADH + H+ (R01403, EC 1.3.1.9). Catalysed by enoyl-[acyl-carrier protein] reductase I: fabI; enoyl-[acyl-carrier protein] reductase II: FIL70_12000.
- trans-2,3-Dehydroacyl-[acyl-carrier protein] <=> Acyl-[acyl-carrier protein]. Acyl-[acyl-carrier protein] + NADP+ <=> trans-2,3-Dehydroacyl-[acyl-carrier protein] + NADPH + H+ (R01404, EC 1.3.1.10). Catalysed by enoyl-[acyl-carrier protein] reductase I: fabI.
- Hexadecanoyl-[acp] + Malonyl-[acyl-carrier protein] => 3-Oxostearoyl-[acp]. Hexadecanoyl-[acp] + Malonyl-[acyl-carrier protein] <=> 3-Oxostearoyl-[acp] + Acyl-carrier protein + CO2 (R07762, EC 2.3.1.179). Catalysed by 3-oxoacyl-[acyl-carrier-protein] synthase II: fabF.
- 3-Oxostearoyl-[acp] <=> (3R)-3-Hydroxyoctadecanoyl-[acyl-carrier protein]. 3-Oxostearoyl-[acp] + NADPH + H+ <=> (3R)-3-Hydroxyoctadecanoyl-[acyl-carrier protein] + NADP+ (R07763, EC 1.1.1.100). Catalysed by 3-oxoacyl-[acyl-carrier protein] reductase: FIL70_05445, FIL70_20340.
- (3R)-3-Hydroxyoctadecanoyl-[acyl-carrier protein] <=> (2E)-Octadecenoyl-[acp]. (3R)-3-Hydroxyoctadecanoyl-[acyl-carrier protein] <=> (2E)-Octadecenoyl-[acp] + H2O (R07764, EC 2.3.1.-, 4.2.1.-). Catalysed by 3-hydroxyacyl-[acyl-carrier-protein] dehydratase: fabZ.
- (2E)-Octadecenoyl-[acp] <=> Octadecanoyl-[acyl-carrier protein]. (2E)-Octadecenoyl-[acp] + NADH + H+ <=> Octadecanoyl-[acyl-carrier protein] + NAD+ (R07765, EC 1.3.1.9). Catalysed by enoyl-[acyl-carrier protein] reductase I: fabI; enoyl-[acyl-carrier protein] reductase II: FIL70_12000.
- Long-chain fatty acid => Long-chain acyl-CoA. ATP + Long-chain fatty acid + CoA <=> AMP + Diphosphate + Long-chain acyl-CoA (R00390, EC 6.2.1.3). Catalysed by long-chain-fatty-acid---CoA ligase: FIL70_05430, FIL70_10145, FIL70_15515, FIL70_22225.

The pathway described above: Fatty acid biosynthesis - Sphingobium fuliginis ATCC 27551
KEGG pathway sufl00061
Class: Metabolism > Lipid metabolism

[Modules complete in this genome]
- beta-Oxidation, acyl-CoA synthesis (M00086)
- Fatty acid biosynthesis, elongation (M00083)
